Automatically generated from KEGG database (eljungqvist/eciGEL): Chloroalkane and chloroalkene degradation
Organism: an organism or community that the file does not name
5 reactions and 4 genes.

reaction | equation | compartment | EC | gene rule | PMID
R05233: trans-3-Chloro-2-propene-1-ol:NAD+ oxidoreductase | NAD+ + trans-3-Chloro-2-propene-1-ol ⇌ NADH + H+ + trans-3-Chloroallyl aldehyde | cytosol | 1.1.1.1 | IB49_13935 or IB49_13915 or IB49_02205 | -
R05237: rxn03552 | H2O + trans-3-Chloroallyl aldehyde → 2 H+ + trans-3-Chloroacrylic acid | cytosol | 1.2.1.3 | IB49_05715 | -
R05234: cis-3-chloro-2-propene-1-ol:NAD+ oxidoreductase | NAD+ + cis-3-Chloro-2-propene-1-ol ⇌ NADH + H+ + cis-3-Chloroallyl aldehyde | cytosol | 1.1.1.1 | IB49_13935 or IB49_13915 or IB49_02205 | -
R05238: rxn06890 | H2O + cis-3-Chloroallyl aldehyde → 2 H+ + cis-3-Chloroacrylic acid | cytosol | 1.2.1.3 | IB49_05715 | -
R05286: Chloroacetaldehyde:NAD+ oxidoreductase | H2O + NAD+ + Chloroacetaldehyde → NADH + 2 H+ + Chloroacetic acid | cytosol | 1.2.1.3 | IB49_05715 | -

Genes: IB49_13935, IB49_13915, IB49_02205, IB49_05715